Galactose metabolism in Lactobacillus reuteri SD2112 ATCC 55730
Subsystem of AGORA2 Lactobacillus reuteri SD2112 ATCC 55730, a genome-scale metabolic model of Lactobacillus reuteri SD2112 ATCC 55730, version 2.01. It holds 6 reactions and 8 genes.
Reactions are grouped by the subsystem they have in other AGORA2 strains.

1. b-galactosidase (LACZ), EC 3.2.1.23
   H2O + Lactose -> D-Galactose + D-glucose  (cytoplasm)
   Genes: 491077.3.peg.1654 or (491077.3.peg.956 and 491077.3.peg.957)
   MetaNetX MNXR93705

2. Galactokinase (GALK), EC 2.7.1.6
   ATP + D-Galactose -> ADP + D-galactopyranose 1-phosphate + H+  (cytoplasm)
   Genes: 491077.3.peg.29
   MetaNetX MNXR32659

3. Galactose-1-Phosphate Uridylyltransferase (GALT), EC 2.7.7.10, 2.7.7.64
   D-galactopyranose 1-phosphate + H+ + UTP <-> Diphosphate + UDP-D-galactose(2-)  (cytoplasm)
   Genes: 491077.3.peg.30
   Rhea 14212; KEGG R00502; MetaNetX MNXR100014

4. UDPglucose 4-Epimerase (UDPG4E), EC 5.1.3.2
   UDPglucose <-> UDP-D-galactose(2-)  (cytoplasm)
   Genes: 491077.3.peg.1007 or 491077.3.peg.1631
   KEGG R00291; MetaNetX MNXR105057

5. UDPglucose-Hexose-1-Phosphate Uridylyltransferase (UGLT), EC 2.7.7.12
   D-galactopyranose 1-phosphate + UDPglucose <-> D-Glucose 1-phosphate + UDP-D-galactose(2-)  (cytoplasm)
   KEGG R00955; MetaNetX MNXR105090

6. UTP-Glucose-1-Phosphate Uridylyltransferase (GALU), EC 2.7.7.9
   D-Glucose 1-phosphate + H+ + UTP <-> Diphosphate + UDPglucose  (cytoplasm)
   Genes: 491077.3.peg.1038
   MetaNetX MNXR69105